One subsystem of iML1515 (jclachance/BOFdat), a genome-scale metabolic model of Escherichia coli str. K-12 substr. MG1655: 5 reactions and 4 genes.

1. glycerate kinase, EC 2.7.1.31
   (R)-Glycerate + ATP -> H+ + ADP + 3-Phospho-D-glycerate  (cytosol)
   Genes: glxK [b0514]

2. Dehydroglycine Hydratase
   H2O + dehydroglycine + H+ -> Glyoxylate + Ammonium  (cytosol)
   Genes: none (spontaneous)

3. glyoxalate carboligase, EC 4.1.1.47
   2 Glyoxylate + H+ -> CO2 + 2-Hydroxy-3-oxopropanoate  (cytosol)
   Genes: gcl [b0507]

4. Glycolate dehydrogenase (NAD), EC 1.1.1.26, 1.1.1.29, 1.1.1.79
   NADH + Glyoxylate + H+ -> Glycolate + NAD+  (cytosol)
   Genes: ghrB [b3553] or ghrA [b1033]

5. Glycolate dehydrogenase (NADP), EC 1.1.1.79
   Glyoxylate + NADPH + H+ -> Glycolate + NADP+  (cytosol)
   Genes: ghrA [b1033] or ghrB [b3553]

Genes: gcl, ghrB, ghrA, glxK

Subsystem: Glyoxylate Metabolism